Citrate cycle (TCA cycle) in Francisella tularensis subsp. novicida PA10-7858
Subsystem of 1386968.3 (emmamglass/Bacterial_Pathogens_GENRE_Database), a genome-scale metabolic model of Francisella tularensis subsp. novicida PA10-7858. It holds 12 reactions and 14 genes.
The model file names no subsystems; reactions are grouped by the subsystem or pathway that their identifiers have in BiGG, VMH, KEGG or MetaCyc, so a group may be only a fragment of its pathway.
Identifiers like ftn:FTN_0980 are KEGG genes, often of other species, which seem to stand in for this genome's matching genes.

1. Malate Dehydrogenase (Nad), EC 1.1.1.299, 1.1.1.37
   L-Malate + NAD <-> NADH + Oxaloacetate + H+  (cytosol)
   Genes: ftn:FTN_0980

2. Citrate Synthase, EC 2.3.3.1, 2.3.3.16, 2.3.3.3
   H2O + Acetyl-CoA + Oxaloacetate -> CoA + H+ + Citrate  (cytosol)
   Genes: ftn:FTN_1640

3. Aconitate Hydratase, EC 4.2.1.3, 4.2.1.4
   Citrate <-> H2O + cis-Aconitate  (cytosol)
   Genes: ftn:FTN_1623

4. Aconitate Hydratase, Cytoplasmic, Putative / Citrate Hydro-Lyase/Aconitase, Putative, EC 4.2.1.3
   cis-Aconitate + H2O <-> Isocitrate  (cytosol)
   Genes: ftn:FTN_1623

5. Isocitrate:Nadp+ Oxidoreductase, EC 1.1.1.42
   NADP + Isocitrate <-> NADPH + H+ + Oxalosuccinate  (cytosol)
   Genes: ftd:AS84_1071

6. IDH (ambiguous), EC 1.1.1.42, 4.1.1.-
   Oxalosuccinate + H+ -> CO2 + 2-Oxoglutarate  (cytosol)
   Genes: ftd:AS84_1071

7. 2-Oxoglutarate Dehydrogenase E1 Component, Putative / Oxoglutarate Decarboxylase, Putative / Alpha-Ketoglutaric Dehydrogenase, Putative, EC 1.2.4.2
   TPP + 2-Oxoglutarate + H+ -> 3-Carboxy-1-hydroxypropyl-ThPP + CO2  (cytosol)
   Genes: ftd:AS84_855

8. 2-oxoglutarate dehydrogenase E1 component, putative / oxoglutarate decarboxylase, putative / alpha-ketoglutaric dehydrogenase, putative, EC 1.2.4.2
   3-Carboxy-1-hydroxypropyl-ThPP + Enzyme N6-(lipoyl)lysine <-> S-Succinyldihydrolipoamide-E + TPP  (cytosol)
   Genes: ftd:AS84_855

9. 2-oxoacid dehydrogenase family protein, EC 2.3.1.61
   Succinyl-CoA + Dihydrolipoamide-E <-> S-Succinyldihydrolipoamide-E + CoA  (cytosol)
   Genes: fcf:FNFX1_1674

10. Fumarate Hydratase, EC 4.2.1.2
   L-Malate <-> Fumarate + H2O  (cytosol)
   Genes: fph:Fphi_0604 or fcf:FNFX1_0341

11. Complex_II, EC 1.3.5.1
   Q + Succinate <-> QH2 + Fumarate  (cytosol)
   Genes: ftq:RO31_0077 or ftq:RO31_0078 or ftu:FTT_0074 or ftn:FTN_1636

12. Succinate Thiokinase, EC 6.2.1.5
   Succinate + ATP + CoA <-> ADP + Phosphate + Succinyl-CoA  (cytosol)
   Genes: ftu:FTT_0503c or fto:X557_08010